Methanosarcina barkeri str. Fusaro (matthiaskoenig/cy3sbml): genome-scale metabolic model of Methanosarcina barkeri str. Fusaro
File iAF692.xml in the GitHub repository matthiaskoenig/cy3sbml.
Permission to use, copy, modify and distribute any part of this model from BiGG Database for educational, research, and non-profit purposes, without fee, and without a written agreement is hereby granted, provided that the above copyright notice, this paragraph, and the following three paragraphs appear in all copies.
IN NO EVENT SHALL THE UNIVERSITY OF CALIFORNIA BE LIABLE TO ANY PARTY FOR DIRECT, INDIRECT, SPECIAL, INCIDENTAL, OR CONSEQUENTIAL DAMAGES, INCLUDING LOST PROFITS, ARISING OUT OF THE USE OF THIS BIGG DATABASE, EVEN IF THE UNIVERSITY OF CALIFORNIA HAS BEEN ADVISED OF THE POSSIBILITY OF SUCH DAMAGE.
THE BIGG DATABASE PROVIDED HEREIN IS ON AN “AS IS” BASIS, AND THE UNIVERSITY OF CALIFORNIA HAS NO OBLIGATION TO PROVIDE MAINTENANCE, SUPPORT, UPDATES, ENHANCEMENTS, OR MODIFICATIONS. THE UNIVERSITYOF CALIFORNIA MAKES NO REPRESENTATIONS AND EXTENDS NO WARRANTIES OF ANY KIND, EITHER IMPLIED OR EXPRESS, INCLUDING, BUT NOT LIMITED TO, THE IMPLIED WARRANTIES OF MERCHANTABILITY OR FITNESS FOR A PARTICULAR PURPOSE, OR THAT THE USE OF THE BIGG DATABASE WILL NOT INFRINGE ANY PATENT, TRADEMARK OR OTHER RIGHTS.
This is a metabolism model of Methanosarcina barkeri str. Fusaro in SBML format.

The model has 690 reactions, 628 metabolites and 0 genes. Metabolites by compartment: cytosol 558, extracellular 70.
The model file names no subsystems; reactions are grouped by the subsystem or pathway that their identifiers have in BiGG, VMH, KEGG or MetaCyc, so a group may be only a fragment of its pathway.

Subsystems (reactions, genes):
- Exchange and demand reactions: 69, 0
- Transport: 58, 0
- Cofactor and Prosthetic Group Biosynthesis: 54, 0
- Nucleotide Salvage Pathway: 43, 0
- Vitamins & Cofactor Biosynthesis: 36, 0
- Lipid & Cell Wall Metabolism: 28, 0
- Tyrosine, Tryptophan, and Phenylalanine Metabolism: 27, 0
- Transport, extracellular: 23, 0
- Purine and Pyrimidine Biosynthesis: 22, 0
- Arginine and proline metabolism: 20, 0
- Methanogenesis: 20, 0
- Coenzyme B Biosynthesis: 18, 0
- tRNA charging: 18, 0
- Cell Envelope Biosynthesis: 18, 0
- Alternate Carbon Metabolism: 16, 0
- Glycolysis / Gluconeogenesis: 16, 0
- Tetrahydramethanopterin Biosynthesis: 16, 0
- Valine, leucine, and isoleucine metabolism: 14, 0
- Reactions with no subsystem: 13, 0
- Central Metabolism: 12, 0
- Histidine metabolism: 11, 0
- Threonine and Lysine Metabolism: 10, 0
- Nucleotide Metabolism: 9, 0
- Vitamins and Cofactor Biosynthesis: 8, 0
- Methionine Metabolism: 7, 0
- Citric Acid Cycle: 6, 0
- Coenzyme M Biosynthesis: 6, 0
- Cysteine Metabolism: 6, 0
- Glycine and Serine Metabolism: 5, 0
- Folate Metabolism: 5, 0
- Alanine and Aspartate Metabolism: 5, 0
- Glutamate metabolism: 5, 0
- Pentose phosphate pathway: 5, 0
- Oxidative Phosphorylation: 4, 0
- Amino Acid Metabolism: 4, 0
- Pyruvate metabolism: 3, 0
- Riboflavin metabolism: 3, 0
- Sterol Biosynthesis: 3, 0
- Biomass and maintenance functions: 2, 0
- ROS Detoxification: 2, 0
- Porphyrin and chlorophyll metabolism: 2, 0
- Pyrimidine metabolism: 2, 0
- Pyrimidine catabolism: 2, 0
- Anaplerotic Reactions: 2, 0
- Membrane Lipid Metabolism: 1, 0
- Carbohydrate Metabolism: 1, 0
- Alternate Carbon: 1, 0
- Propanoate metabolism: 1, 0
- Pyruvate Met: 1, 0
- Nucleotides: 1, 0
- Thiamine metabolism: 1, 0
- Redox Metabolism: 1, 0
- Biotin metabolism: 1, 0
- Secondary transporters: 1, 0
- Cofactor and Prosthetic Group Biosynthesis, Porphyrin and Chlorophyll Metabolism: 1, 0
- Fructose and mannose metabolism: 1, 0
- Methane metabolism: 1, 0
- Cholesterol metabolism: 1, 0
- Galactose metabolism: 1, 0
- tRNA Metabolism: 1, 0
- Butanoate metabolism: 1, 0
- Inositol phosphate metabolism: 1, 0
- NAD Metabolism: 1, 0
- Nicotinate and nicotinamide metabolism: 1, 0
- beta-Alanine metabolism: 1, 0
- Purine metabolism: 1, 0
- Nitrogen metabolism: 1, 0
- Glutathione metabolism: 1, 0
- Photorespiration/Glyoxylate Degredation: 1, 0
- TCA cycle: 1, 0
- Respiration: 1, 0
- Tetrahydrobiopterin: 1, 0
- Glycine, serine, alanine, and threonine metabolism: 1, 0
- Vitamin B12 metabolism: 1, 0
- Tryptophan metabolism: 1, 0
- Aminosugar metabolism: 1, 0

Biomass reaction Mb biomass - 30: 0.2638 L-Asparagine + 1e-06 coenzyme ferredoxin 420-7 + 0.0622 L-Tryptophan + 2.6e-05 coenzyme ferredoxin 420-3 + 5e-06 coenzyme F390 (guanosine) + 1.1e-05 coenzyme ferredoxin 420-6 + 0.1509 L-Tyrosine + 0.002 coenzyme F430 + 0.1037 L-Histidine + 0.000299 coenzyme ferredoxin 420-5 + 0.4631 L-Valine + 0.1489 UTP + 0.02153 dCTP + 0.01147 2-O-(3'-hydroxy)phytanyl-3-O-phytanyl-sn-glycero-l-phosphoserine + 30.1846 ATP + 0.000374 coenzyme ferredoxin 420-4 + 6e-06 Coenzyme A + 0.01619 glucosaminyl archaetidyl-myo-inositol + 0.288 L-Glutamate + 0.288 L-Glutamine + 0.01543 Glycogen + 0.03312 dTTP + 0.1682 L-Methionine + 0.0047 sym-Homospermidine + 0.3755 L-Lysine + 0.0005 coenzyme b + 0.3179 L-Isoleucine + 0.002698 2-O-(3'-hydroxy)phytanyl-3-O-phytanyl-sn-glycero-l-phosphoethanolamine + 0.00013 Nicotinamide adenine dinucleotide phosphate + 30 H2O + 0.02056 coenzyme m + 0.001 AMP + 5e-06 coenzyme F390 (adenosine) + 0.02153 dGTP + 0.5621 L-Alanine + 0.2638 L-Aspartate + 0.000674 2,3-O-phytanyl-sn-glycero-1-phosphoethanolamine + 0.0262 Putrescine + 5e-05 Acetyl-CoA + 0.0004 Nicotinamide adenine dinucleotide phosphate - reduced + 0.000674 2,3-di-O-phytanyl-sn-glycerol-1-phospho-3'-sn-glycerol + 3e-06 Succinyl-CoA + 4.3e-05 coenzyme ferredoxin 420-2 (oxidized) + 0.493 L-Leucine + 0.00215 Nicotinamide adenine dinucleotide + 0.3237 L-Arginine + 6.1e-05 5,6,7,8-Tetrahydrofolate + 0.2419 L-Proline + 0.1002 L-Cysteine + 0.01349 2-O-(3'-hydroxyl)phytanyl-3-O-phytanyl-sn-glycero-1-phospho-myo-inositol + 0.001349 2,3-O-phytanyl-sn-glycero-1-phosphoserine + 0.02362 tetrahydrosarcinapterin + 0.002698 2,3-O-phytanyl-sn-glycero-1-phospho-myo-inositol + 0.2222 GTP + 5e-05 Nicotinamide adenine dinucleotide - reduced + 0.2776 L-Threonine + 0.1379 CTP + 0.01012 2-O-(3'-hydroxy)phytanyl-3-O-phytanyl-sn-glycerol-1-phospho-3'-sn-glycerol + 0.6704 Glycine + 0.2361 L-Serine + 0.00474 Adenosylcobalamin-HBI + 0.2027 L-Phenylalanine + 0.03312 dATP => 0.799 Diphosphate + 30 Phosphate + 29.9976 H+ + 29.998 ADP